1260.0 (lanl/friendlyNets): Pyrimidine metabolism
Organism: Finegoldia magna
51 reactions and 26 genes.
The model file names no subsystems; reactions are grouped by the subsystem or pathway that their identifiers have in BiGG, VMH, KEGG or MetaCyc, so a group may be only a fragment of its pathway.

reaction | equation | compartment | EC | gene rule | PMID
rxn00364_c0: ATP:CMP phosphotransferase | ATP + CMP + H+ <-> ADP + CDP | cytosol | 2.7.4.14, 2.7.4.25 | QKH80051.1 | -
rxn06076_c0: 2'-Deoxycytidine diphosphate:oxidized-thioredoxin 2'-oxidoreductase | CDP + trdrd -> H2O + dCDP + trdox | cytosol | 1.17.4.1 | QKH80604.1 or QKH80456.1 | -
rxn01219_c0: ATP:dCMP phosphotransferase | dCMP + ATP + H+ <-> dCDP + ADP | cytosol | 2.7.4.14, 2.7.4.25 | QKH80051.1 | -
rxn01705_c0: dCTP:cytidine 5'-phosphotransferase | dCTP + Cytidine <-> CMP + H+ + dCDP | cytosol | 2.7.1.48 | QKH78914.1 or QKH79829.1 | -
rxn01674_c0: dCTP:uridine 5'-phosphotransferase | Uridine + dCTP <-> H+ + UMP + dCDP | cytosol | 2.7.1.48 | QKH78914.1 or QKH79829.1 | -
rxn01129_c0: dATP:uridine 5'-phosphotransferase | dATP + Uridine <-> dADP + H+ + UMP | cytosol | 2.7.1.48 | QKH78914.1 or QKH79829.1 | -
rxn00708_c0: Uridine 5'-monophosphate phosphohydrolase | H2O + UMP -> Phosphate + Uridine | cytosol | 3.1.3.5 | QKH79577.1 | -
rxn01516_c0: dTTP:uridine 5'-phosphotransferase | Uridine + TTP -> H+ + UMP + dTDP | cytosol | 2.7.1.48 | QKH78914.1 or QKH79829.1 | -
rxn01370_c0: dGTP:uridine 5'-phosphotransferase | dGTP + Uridine <-> H+ + UMP + dGDP | cytosol | 2.7.1.48 | QKH78914.1 or QKH79829.1 | -
rxn00119_c0: ATP:UMP phosphotransferase | ATP + H+ + UMP <-> ADP + UDP | cytosol | 2.7.4.14, 2.7.4.22, 2.7.4.4 | QKH80701.1 | -
rxn01679_c0: dUTP:uridine 5'-phosphotransferase | Uridine + dUTP <-> H+ + UMP + dUDP | cytosol | 2.7.1.48 | QKH78914.1 or QKH79829.1 | -
rxn00715_c0: ITP:uridine 5'-phosphotransferase | ITP + Uridine <-> H+ + IDP + UMP | cytosol | 2.7.1.48 | QKH78914.1 | -
rxn00707_c0: ITP:cytidine 5'-phosphotransferase | ITP + Cytidine <-> IDP + CMP + H+ | cytosol | 2.7.1.48 | QKH78914.1 | -
rxn01706_c0: dUTP:cytidine 5'-phosphotransferase | dUTP + Cytidine <-> dUDP + CMP + H+ | cytosol | 2.7.1.48 | QKH78914.1 or QKH79829.1 | -
rxn01517_c0: ATP:dUMP phosphotransferase | ATP + H+ + dUMP <-> ADP + dUDP | cytosol | 2.7.4.4, 2.7.4.9 | QKH80354.1 | -
rxn01510_c0: dGTP:cytidine 5'-phosphotransferase | dGTP + Cytidine <-> CMP + H+ + dGDP | cytosol | 2.7.1.48 | QKH78914.1 or QKH79829.1 | -
rxn01513_c0: ATP:dTMP phosphotransferase | ATP + H+ + dTMP <-> ADP + dTDP | cytosol | 2.7.4.12, 2.7.4.13, 2.7.4.9 | QKH80354.1 | -
rxn00712_c0: UTP:uridine 5'-phosphotransferase | UTP + Uridine -> UDP + H+ + UMP | cytosol | 2.7.1.48 | QKH78914.1 or QKH79829.1 | -
rxn01366_c0: Uridine:phosphate alpha-D-ribosyltransferase | Phosphate + Uridine <-> Uracil + Ribose 1-phosphate | cytosol | 2.4.2.2, 2.4.2.3 | QKH79528.1 or QKH78839.1 | -
rxn00711_c0: UMP:diphosphate phospho-alpha-D-ribosyltransferase | Uracil + PRPP -> PPi + H+ + UMP | cytosol | 2.4.2.9 | QKH80308.1 | -
rxn01799_c0: deoxyuridine:orthophosphate 2-deoxy-D-ribosyltransferase | Phosphate + Deoxyuridine <-> Uracil + deoxyribose-1-phosphate | cytosol | 2.4.2.1, 2.4.2.23, 2.4.2.3 | QKH79542.1 | -
rxn00713_c0: GTP:uridine 5'-phosphotransferase | GTP + Uridine -> GDP + H+ + UMP | cytosol | 2.7.1.48 | QKH78914.1 | -
rxn00709_c0: ATP:uridine 5'-phosphotransferase | ATP + Uridine -> ADP + H+ + UMP | cytosol | 2.7.1.48 | QKH78914.1 | -
rxn01128_c0: dATP:cytidine 5'-phosphotransferase | dATP + Cytidine <-> CMP + H+ + dADP | cytosol | 2.7.1.48 | QKH78914.1 or QKH79829.1 | -
rxn05289_c0: NADPH:oxidized-thioredoxin oxidoreductase | NADPH + H+ + trdox <-> NADP + trdrd | cytosol | 1.6.4.5, 1.8.1.9 | QKH79573.1 | -
rxn05235_c0: 2'-Deoxyuridine 5'-triphosphate:oxydized-thioredoxin 2'-oxidoreductase | trdrd + CTP -> trdox + H2O + dCTP | cytosol | 1.17.4.2 | QKH80404.1 | -
rxn05236_c0: 2'-Deoxyuridine 5'-triphosphate:oxydized-thioredoxin 2'-oxidoreductase | UTP + trdrd -> H2O + dUTP + trdox | cytosol | 1.17.4.2 | QKH80404.1 | -
rxn01519_c0: dUTP nucleotidohydrolase | H2O + dUTP -> PPi + 2 H+ + dUMP | cytosol | 3.6.1.19, 3.6.1.23 | QKH79985.1 | -
rxn01521_c0: 2'-Deoxyuridine 5'-monophosphate phosphohydrolase | H2O + dUMP -> Phosphate + Deoxyuridine | cytosol | 3.1.3.5 | QKH79577.1 | -
rxn01518_c0: ATP:deoxyuridine 5'-phosphotransferase | Deoxyuridine + ATP -> ADP + H+ + dUMP | cytosol | 2.7.1.21 | QKH79941.1 | -
rxn06075_c0: 2'-Deoxyuridine 5'-diphosphate:oxidized-thioredoxin 2'-oxidoreductase | UDP + trdrd -> H2O + dUDP + trdox | cytosol | 1.17.4.1 | QKH80604.1 or QKH80456.1 | -
rxn00409_c0: ATP:CDP phosphotransferase | ATP + CDP -> ADP + CTP | cytosol | 2.7.4.6 | - | -
rxn01218_c0: 2'-Deoxycytidine 5'-monophosphate phosphohydrolase | H2O + dCMP -> Deoxycytidine + Phosphate | cytosol | 3.1.3.-, 3.1.3.5 | QKH79577.1 | -
rxn01800_c0: Deoxycytidine aminohydrolase | H2O + H+ + Deoxycytidine -> NH3 + Deoxyuridine | cytosol | 3.5.4.14, 3.5.4.5 | QKH79961.1 | -
rxn01217_c0: dCMP aminohydrolase | H2O + H+ + dCMP -> dUMP + NH3 | cytosol | 3.5.4.12 | QKH79032.1 | -
rxn01465_c0: (S)-Dihydroorotate amidohydrolase | S-Dihydroorotate + H2O <-> N-Carbamoyl-L-aspartate + H+ | cytosol | 3.5.2.3 | QKH79948.1 | -
rxn00363_c0: Cytidine-5'-monophosphate phosphohydrolase | H2O + CMP -> Phosphate + Cytidine | cytosol | 3.1.3.5, 3.1.3.91 | QKH79577.1 | -
rxn00369_c0: GTP:cytidine 5'-phosphotransferase | GTP + Cytidine -> GDP + CMP + H+ | cytosol | 2.7.1.-, 2.7.1.48 | QKH78914.1 | -
rxn01515_c0: dTTP:cytidine 5'-phosphotransferase | TTP + Cytidine -> CMP + H+ + dTDP | cytosol | 2.7.1.48 | QKH78914.1 or QKH79829.1 | -
rxn00365_c0: ATP:cytidine 5'-phosphotransferase | ATP + Cytidine -> ADP + CMP + H+ | cytosol | 2.7.1.-, 2.7.1.213, 2.7.1.48 | QKH78914.1 | -
rxn00368_c0: UTP:cytidine 5'-phosphotransferase | UTP + Cytidine -> UDP + CMP + H+ | cytosol | 2.7.1.48 | QKH78914.1 | -
rxn01368_c0: Cytidine aminohydrolase | H2O + H+ + Cytidine -> NH3 + Uridine | cytosol | 3.5.4.5 | QKH79961.1 | -
rxn01018_c0: Carbamoyl-phosphate:L-aspartate carbamoyltransferase | L-Aspartate + Carbamoylphosphate -> Phosphate + H+ + N-Carbamoyl-L-aspartate | cytosol | 2.1.3.2 | QKH79947.1 or QKH79946.1 | -
rxn01361_c0: (S)-dihydroorotate:NAD+ oxidoreductase | NAD + S-Dihydroorotate <-> NADH + H+ + Orotate | cytosol | 1.3.1.14, 1.3.3.2 | QKH79951.1 or QKH79950.1 | -
rxn01362_c0: Orotidine-5'-phosphate:diphosphate phospho-alpha-D-ribosyl-transferase | Orotate + PRPP -> PPi + H+ + Orotidylic acid | cytosol | 2.4.2.10 | QKH79952.1 | -
rxn00710_c0: orotidine-5'-phosphate carboxy-lyase (UMP-forming) | Orotidylic acid + H+ -> UMP + CO2 | cytosol | 4.1.1.23 | QKH79949.1 | -
rxn00117_c0: ATP:UDP phosphotransferase | ATP + UDP -> ADP + UTP | cytosol | 2.7.4.6 | - | -
rxn00412_c0: UTP:L-glutamine amido-ligase (ADP-forming) | H2O + ATP + L-Glutamine + UTP -> ADP + Phosphate + L-Glutamate + CTP + 2 H+ | cytosol | 6.3.4.2 | QKH80217.1 | -
rxn00410_c0: UTP:ammonia ligase(ADP-forming) | ATP + NH3 + UTP -> ADP + Phosphate + CTP + 2 H+ | cytosol | 6.3.4.2 | QKH80217.1 | -
rxn01145_c0: Thymidylate 5'-phosphohydrolase | dTMP + H2O -> Thymidine + Phosphate | cytosol | 3.1.3.35, 3.1.3.5 | QKH79577.1 | -
rxn01143_c0: ATP:thymidine 5'-phosphotransferase | ATP + Thymidine -> ADP + H+ + dTMP | cytosol | 2.7.1.21 | QKH79941.1 | -